Pathway: Novobiocin biosynthesis - Bradyrhizobium sp. ORS 278
KEGG pathway bra00401
Organism: Bradyrhizobium sp. ORS 278 (Prokaryotes > Bacteria > Alphaproteobacteria > Bradyrhizobium)
The steps and any description are KEGG's general ones. This genome's genes are matched to them by orthology.
Class: Metabolism > Biosynthesis of other secondary metabolites

[Reactions]
L-Tyrosine <=> 3-(4-Hydroxyphenyl)pyruvate. L-Tyrosine + 2-Oxoglutarate <=> 3-(4-Hydroxyphenyl)pyruvate + L-Glutamate (R00734, EC 2.6.1.1, 2.6.1.57, 2.6.1.9). Catalysed by aspartate aminotransferase: aatA (BRADO5973); histidinol-phosphate aminotransferase: hisC (BRADO0818), BRADO4744, hisC (BRADO6463); aromatic-amino-acid transaminase: BRADO3492.
Prephenate => 3-(4-Hydroxyphenyl)pyruvate. Prephenate + NAD+ <=> 3-(4-Hydroxyphenyl)pyruvate + CO2 + NADH + H+ (R01728, EC 1.3.1.12). Catalysed by cyclohexadieny/prephenate dehydrogenase: tyrC (BRADO6464).
